A KEGG organism pathway
Organism: Pseudomonas sp. HLS-6
Derived from the reference map by orthology, which does not show that the pathway is active here.
Only part of this genome's gene assignments is listed here.

Reaction sequence 1 (genes listed for only part of it):
(1) Catechol => cis,cis-Muconate. Catechol + Oxygen <=> cis,cis-Muconate (R00817, EC 1.13.11.1). Catalysed by catechol 1,2-dioxygenase: catA (CS390_24440).
(2) cis,cis-Muconate => (S)-5-Oxo-2,5-dihydrofuran-2-acetate. Reaction R06989.
(3) (S)-5-Oxo-2,5-dihydrofuran-2-acetate => 2-Oxo-2,3-dihydrofuran-5-acetate. Reaction R06990.
(4) 2-Oxo-2,3-dihydrofuran-5-acetate => 3-Oxoadipate. 2-Oxo-2,3-dihydrofuran-5-acetate + H2O <=> 3-Oxoadipate (R02991, EC 3.1.1.24). Catalysed by 3-oxoadipate enol-lactonase: pcaD (CS390_19615).

Further reactions:
  Benzoate => (1R,6S)-1,6-Dihydroxycyclohexa-2,4-diene-1-carboxylate. Benzoate + NADH + H+ + Oxygen <=> (1R,6S)-1,6-Dihydroxycyclohexa-2,4-diene-1-carboxylate + NAD+ (R05621, EC 1.14.12.10). Catalysed by benzoate/toluate 1,2-dioxygenase subunit beta: benB (CS390_24465).
  Toluate => cis-1,2-Dihydroxy-4-methylcyclohexa-3,5-diene-1-carboxylate. Toluate + Oxygen + NADH + H+ <=> cis-1,2-Dihydroxy-4-methylcyclohexa-3,5-diene-1-carboxylate + NAD+ (R05290, EC 1.14.12.-). Catalysed by benzoate/toluate 1,2-dioxygenase subunit beta: benB.
  o-Toluate => 1,2-Dihydroxy-6-methylcyclohexa-3,5-dienecarboxylate. o-Toluate + Oxygen + NADH + H+ <=> 1,2-Dihydroxy-6-methylcyclohexa-3,5-dienecarboxylate + NAD+ (R05428, EC 1.14.12.-). Catalysed by benzoate/toluate 1,2-dioxygenase subunit beta: benB.
  m-Methylbenzoate => 1,6-Dihydroxy-5-methylcyclohexa-2,4-dienecarboxylate. m-Methylbenzoate + NADH + Oxygen + H+ <=> 1,6-Dihydroxy-5-methylcyclohexa-2,4-dienecarboxylate + NAD+ (R05665, EC 1.14.12.-). Catalysed by benzoate/toluate 1,2-dioxygenase subunit beta: benB.
  4-Methylcatechol => 3-Methyl-cis,cis-hexadienedioate. 4-Methylcatechol + Oxygen <=> 3-Methyl-cis,cis-hexadienedioate (R05299, EC 1.13.11.1). Catalysed by catechol 1,2-dioxygenase: catA.
  Toluate => cis-1,2-Dihydroxy-4-methylcyclohexa-3,5-diene-1-carboxylate. Toluate + Oxygen + NADPH + H+ <=> cis-1,2-Dihydroxy-4-methylcyclohexa-3,5-diene-1-carboxylate + NADP+ (R05291, EC 1.14.12.-). Catalysed by benzoate/toluate 1,2-dioxygenase subunit beta: benB.
  Benzoate => (1R,6S)-1,6-Dihydroxycyclohexa-2,4-diene-1-carboxylate. Benzoate + NADPH + H+ + Oxygen <=> (1R,6S)-1,6-Dihydroxycyclohexa-2,4-diene-1-carboxylate + NADP+ (R05622, EC 1.14.12.10). Catalysed by benzoate/toluate 1,2-dioxygenase subunit beta: benB.
  2-Fluorobenzoate => 6-Fluorocyclohexadiene-cis,cis-1,2-diol-1-carboxylate. 2-Fluorobenzoate + NADH + H+ + Oxygen <=> 6-Fluorocyclohexadiene-cis,cis-1,2-diol-1-carboxylate + NAD+ (R08101, EC 1.14.12.10). Catalysed by benzoate/toluate 1,2-dioxygenase subunit beta: benB.
  3-Fluorobenzoate => 5-Fluorocyclohexadiene-cis,cis-1,2-diol-1-carboxylate. 3-Fluorobenzoate + NADH + H+ + Oxygen <=> 5-Fluorocyclohexadiene-cis,cis-1,2-diol-1-carboxylate + NAD+ (R08109, EC 1.14.12.10). Catalysed by benzoate/toluate 1,2-dioxygenase subunit beta: benB.
  4-Fluorobenzoate => 4-Fluorocyclohexadiene-cis,cis-1,2-diol-1-carboxylate. 4-Fluorobenzoate + NADH + H+ + Oxygen <=> 4-Fluorocyclohexadiene-cis,cis-1,2-diol-1-carboxylate + NAD+ (R08110, EC 1.14.12.10). Catalysed by benzoate/toluate 1,2-dioxygenase subunit beta: benB.

The pathway described above: Degradation of aromatic compounds - Pseudomonas sp. HLS-6
KEGG pathway pshl01220
Class: Pathway map

Microorganisms are known to be capable of degrading diverse chemical substances including man-made chemicals in the environment that are mostly aromatic compounds. This diagram illustrates combination patterns of reaction modules for biodegradation of aromatic compounds, consisting of three main types of ring dihydroxylation modules, followed by meta- or ortho-cleavage modules, together with an optional preprocessing module for converting methyl group to carboxyl group on the aromatic ring.
